One subsystem of SRR9274842.asm1 (Gibbons-Lab/2021_microbiome_course_data), a genome-scale metabolic model of an organism or community that the file does not name: 4 reactions and 5 genes.
The model file names no subsystems; reactions are grouped by the subsystem or pathway that their identifiers have in BiGG, VMH, KEGG or MetaCyc, so a group may be only a fragment of its pathway.

1. Selenate adenylyltransferase, EC 2.7.7.4
   ATP + H+ + Selenate -> Adenylylselenate + Diphosphate  (cytosol)
   Genes: k141_38_29 or (k141_38_30 and k141_38_31)

2. Adenylyl-selenate kinase, EC 2.7.1.25
   Adenylylselenate + ATP -> 3'-Phosphoadenylylselenate + ADP + H+  (cytosol)
   Genes: k141_38_29 or (k141_38_30 and k141_38_31)

3. O3-Acetyl-L-serine acetate-lyase (adding hydrogen sulfide), cytosol, EC 2.5.1.47
   O-Acetyl-L-serine + Selenide -> Acetate + Selenocysteine  (cytosol)
   Genes: k141_38_42

4. Selenocysteine lyase (nadph)
   NADPH + Selenocysteine -> L-Alanine + NADP+ + Selenide  (cytosol)
   Genes: k141_345_40

Subsystem: Selenoamino acid metabolism